Arginine and proline metabolism in Streptococcus agalactiae
Subsystem of 1311.983 (emmamglass/PATHGENN), a genome-scale metabolic model of Streptococcus agalactiae. It holds 16 reactions and 23 genes.
The model file names no subsystems; reactions are grouped by the subsystem or pathway that their identifiers have in BiGG, VMH, KEGG or MetaCyc, so a group may be only a fragment of its pathway.
Identifiers like csci:HDCHBGLK_00892 are KEGG genes, often of other species, which seem to stand in for this genome's matching genes.

1. Carbamoyl-phosphate:L-ornithine carbamoyltransferase (rxn28051_c), EC 2.1.3.3
   Ornithine + Carbamoylphosphate => Citrulline + Phosphate + H+  (cytosol)
   Genes: csci:HDCHBGLK_00892 or sak:SAK_2065 or sak:SAK_2123

2. Acetyl-Coa:Putrescine N-Acetyltransferase (rxn00855_c), EC 2.3.1.57
   Putrescine + Acetyl-CoA => N-Acetylputrescine + CoA + H+  (cytosol)
   Genes: fmg:HYN48_00045 or vsc:VSVS12_03417 or fpe:Ferpe_0689 or pms:KNP414_04298 or tje:TJEJU_1816 or halj:G9465_20700

3. HPROa (rxn30397_c), EC 1.5.1.2
   trans-4-Hydroxy-L-proline + NAD <=> 3-Hydroxy-L-1-pyrroline-5-carboxylate + NADH + 2 H+  (cytosol)
   Genes: fpla:A4U99_07255 or sag:SAG0173

4. L-hydroxyproline dehydrogenase (NADP) (rxn30398_c), EC 1.5.1.2
   NADP + trans-4-Hydroxy-L-proline <=> NADPH + 2 H+ + 3-Hydroxy-L-1-pyrroline-5-carboxylate  (cytosol)
   Genes: fpla:A4U99_07255 or sag:SAG0173

5. 4-Guanidinobutanamide amidohydrolase (rxn38142_c), EC 3.5.1.4
   4-Guanidinobutanamide + H2O => 4-Guanidinobutanoate + NH3  (cytosol)
   Genes: lagg:B0E33_10030 or sag:SAG1611 or sagm:BSA_15530

6. L-Ornithine Ammonia-Lyase (Cyclizing; L-Proline-Forming) (rxn00471_c), EC 4.3.1.12
   Ornithine => L-Proline + NH3  (cytosol)
   Genes: car:cauri_1343

7. 1-pyrroline-5-carboxylate reductase (rxn38909_c), EC 1.5.1.2
   L-Proline + NADP <=> 1-Pyrroline-5-carboxylate + NADPH + 2 H+  (cytosol)
   Genes: fpla:A4U99_07255 or sag:SAG0173

8. 1-pyrroline-5-carboxylate reductase (rxn38910_c), EC 1.5.1.2
   NAD + L-Proline <=> NADH + 2 H+ + 1-Pyrroline-5-carboxylate  (cytosol)
   Genes: fpla:A4U99_07255 or sag:SAG0173

9. Proline Racemase (rxn00933_c), EC 5.1.1.4
   L-Proline => D-Proline  (cytosol)
   Genes: hdi:HDIA_0807

10. Creatinine amidohydrolase (rxn01374_c), EC 3.5.2.10
   Creatinine + H2O <=> Creatine  (cytosol)
   Genes: crs:FQB35_12790

11. 4-(Glutamylamino)butanoate amidohydrolase (rxn05128_c), EC 3.5.1.94
   gamma-Glutamyl-GABA + H2O <=> GABA + L-Glutamate  (cytosol)
   Genes: kpv:KPNIH29_09480

12. Amino-Acid N-Acetyltransferase (rxn33610_c), EC 2.3.1.1
   Acetyl-CoA + L-Glutamate => N-Acetyl-L-glutamate + CoA + H+  (cytosol)
   Genes: aoi:AORI_2263

13. ATP-L-glutamate 5-phosphotransferase (rxn38123_c), EC 2.7.2.11
   ATP + L-Glutamate <=> L-Glutamyl 5-phosphate + ADP  (cytosol)
   Genes: sag:SAG0283

14. Glutamate-5-Semialdehyde Dehydrogenase, Glyoxysome (rxn34567_c), EC 1.2.1.41
   NADPH + H+ + L-Glutamyl 5-phosphate => L-Glutamate5-semialdehyde + NADP + Phosphate  (cytosol)
   Genes: sag:SAG0284

15. ARGININE-DEIMINASE-RXN (rxn33448_c), EC 3.5.3.6
   H2O + L-Arginine => NH3 + Citrulline  (cytosol)
   Genes: sagm:BSA_21750

16. Urea-1-carboxylate amidohydrolase (rxn00002_c), EC 3.5.1.54
   Allophanate + H2O + 3 H+ => 2 CO2 + 2 NH3  (cytosol)
   Genes: ndp:E2C04_14660